A KEGG organism pathway
Organism: Bordetella genomosp. 13 (Prokaryotes > Bacteria > Betaproteobacteria > Bordetella)
Genes are placed on KEGG's reference pathway by orthology. The organism may not use every step.
Only part of this genome's gene assignments is listed here.

Reaction sequence 1 (genes listed for only part of it):
1. Palmitoyl-CoA => trans-Hexadec-2-enoyl-CoA. Palmitoyl-CoA + FAD <=> trans-Hexadec-2-enoyl-CoA + FADH2 (R01279, EC 1.3.8.7). Catalysed by acyl-CoA dehydrogenase: CAL15_04390, CAL15_05460, CAL15_21105.
2. trans-Hexadec-2-enoyl-CoA <=> (S)-3-Hydroxyhexadecanoyl-CoA. (S)-3-Hydroxyhexadecanoyl-CoA <=> trans-Hexadec-2-enoyl-CoA + H2O (R04738, EC 4.2.1.17). Catalysed by 3-hydroxyacyl-CoA dehydrogenase / enoyl-CoA hydratase / 3-hydroxybutyryl-CoA epimerase: CAL15_11440.
3. (S)-3-Hydroxyhexadecanoyl-CoA <=> 3-Oxopalmitoyl-CoA. (S)-3-Hydroxyhexadecanoyl-CoA + NAD+ <=> 3-Oxopalmitoyl-CoA + NADH + H+ (R04737, EC 1.1.1.35). Catalysed by 3-hydroxyacyl-CoA dehydrogenase / enoyl-CoA hydratase / 3-hydroxybutyryl-CoA epimerase: CAL15_11440.
4. 3-Oxopalmitoyl-CoA <=> Tetradecanoyl-CoA + Acetyl-CoA. Tetradecanoyl-CoA + Acetyl-CoA <=> CoA + 3-Oxopalmitoyl-CoA (R03991, EC 2.3.1.16). Catalysed by acetyl-CoA acyltransferase: CAL15_11455.
5. Tetradecanoyl-CoA => trans-Tetradec-2-enoyl-CoA. Tetradecanoyl-CoA + FAD <=> trans-Tetradec-2-enoyl-CoA + FADH2 (R03990, EC 1.3.8.7). Catalysed by acyl-CoA dehydrogenase: CAL15_04390, CAL15_05460, CAL15_21105.
6. trans-Tetradec-2-enoyl-CoA <=> (S)-3-Hydroxytetradecanoyl-CoA. (S)-3-Hydroxytetradecanoyl-CoA <=> trans-Tetradec-2-enoyl-CoA + H2O (R04740, EC 4.2.1.17). Catalysed by 3-hydroxyacyl-CoA dehydrogenase / enoyl-CoA hydratase / 3-hydroxybutyryl-CoA epimerase: CAL15_11440.
7. (S)-3-Hydroxytetradecanoyl-CoA <=> 3-Oxotetradecanoyl-CoA. (S)-3-Hydroxytetradecanoyl-CoA + NAD+ <=> 3-Oxotetradecanoyl-CoA + NADH (R04739, EC 1.1.1.35). Catalysed by 3-hydroxyacyl-CoA dehydrogenase / enoyl-CoA hydratase / 3-hydroxybutyryl-CoA epimerase: CAL15_11440.
8. 3-Oxotetradecanoyl-CoA <=> Lauroyl-CoA + Acetyl-CoA. Lauroyl-CoA + Acetyl-CoA <=> CoA + 3-Oxotetradecanoyl-CoA (R03858, EC 2.3.1.16). Catalysed by acetyl-CoA acyltransferase: CAL15_11455.
9. Lauroyl-CoA => 2-trans-Dodecenoyl-CoA. Lauroyl-CoA + FAD <=> 2-trans-Dodecenoyl-CoA + FADH2 (R03857, EC 1.3.8.7). Catalysed by acyl-CoA dehydrogenase: CAL15_04390, CAL15_05460, CAL15_21105.
10. 2-trans-Dodecenoyl-CoA <=> (S)-3-Hydroxydodecanoyl-CoA. (S)-3-Hydroxydodecanoyl-CoA <=> 2-trans-Dodecenoyl-CoA + H2O (R04170, EC 4.2.1.17). Catalysed by 3-hydroxyacyl-CoA dehydrogenase / enoyl-CoA hydratase / 3-hydroxybutyryl-CoA epimerase: CAL15_11440.
11. (S)-3-Hydroxydodecanoyl-CoA <=> 3-Oxododecanoyl-CoA. (S)-3-Hydroxydodecanoyl-CoA + NAD+ <=> 3-Oxododecanoyl-CoA + NADH + H+ (R04741, EC 1.1.1.35). Catalysed by 3-hydroxyacyl-CoA dehydrogenase / enoyl-CoA hydratase / 3-hydroxybutyryl-CoA epimerase: CAL15_11440.
12. 3-Oxododecanoyl-CoA <=> Decanoyl-CoA + Acetyl-CoA. Decanoyl-CoA + Acetyl-CoA <=> CoA + 3-Oxododecanoyl-CoA (R04742, EC 2.3.1.16). Catalysed by acetyl-CoA acyltransferase: CAL15_11455.
13. Decanoyl-CoA => trans-Dec-2-enoyl-CoA. Decanoyl-CoA + FAD <=> trans-Dec-2-enoyl-CoA + FADH2 (R04754, EC 1.3.8.7). Catalysed by acyl-CoA dehydrogenase: CAL15_04390, CAL15_05460, CAL15_21105.
14. trans-Dec-2-enoyl-CoA <=> (S)-Hydroxydecanoyl-CoA. (S)-Hydroxydecanoyl-CoA <=> trans-Dec-2-enoyl-CoA + H2O (R04744, EC 4.2.1.17). Catalysed by 3-hydroxyacyl-CoA dehydrogenase / enoyl-CoA hydratase / 3-hydroxybutyryl-CoA epimerase: CAL15_11440.
15. (S)-Hydroxydecanoyl-CoA <=> 3-Oxodecanoyl-CoA. Reaction R04743.
16. 3-Oxodecanoyl-CoA <=> Octanoyl-CoA + Acetyl-CoA. Octanoyl-CoA + Acetyl-CoA <=> CoA + 3-Oxodecanoyl-CoA (R03778, EC 2.3.1.16). Catalysed by acetyl-CoA acyltransferase: CAL15_11455.
17. Octanoyl-CoA => trans-Oct-2-enoyl-CoA. Octanoyl-CoA + FAD <=> trans-Oct-2-enoyl-CoA + FADH2 (R03777, EC 1.3.8.7). Catalysed by acyl-CoA dehydrogenase: CAL15_04390, CAL15_05460, CAL15_21105.
18. trans-Oct-2-enoyl-CoA <=> (S)-3-Hydroxyoctanoyl-CoA. (S)-3-Hydroxyoctanoyl-CoA <=> trans-Oct-2-enoyl-CoA + H2O (R04746, EC 4.2.1.17). Catalysed by 3-hydroxyacyl-CoA dehydrogenase / enoyl-CoA hydratase / 3-hydroxybutyryl-CoA epimerase: CAL15_11440.
19. (S)-3-Hydroxyoctanoyl-CoA <=> 3-Oxooctanoyl-CoA. (S)-3-Hydroxyoctanoyl-CoA + NAD+ <=> 3-Oxooctanoyl-CoA + NADH + H+ (R04745, EC 1.1.1.35). Catalysed by 3-hydroxyacyl-CoA dehydrogenase / enoyl-CoA hydratase / 3-hydroxybutyryl-CoA epimerase: CAL15_11440.
20. 3-Oxooctanoyl-CoA <=> Hexanoyl-CoA + Acetyl-CoA. Hexanoyl-CoA + Acetyl-CoA <=> CoA + 3-Oxooctanoyl-CoA (R04747, EC 2.3.1.16). Catalysed by acetyl-CoA acyltransferase: CAL15_11455.
21. Hexanoyl-CoA => trans-Hex-2-enoyl-CoA. Hexanoyl-CoA + FAD <=> trans-Hex-2-enoyl-CoA + FADH2 (R04751, EC 1.3.8.7). Catalysed by acyl-CoA dehydrogenase: CAL15_04390, CAL15_05460, CAL15_21105.
22. trans-Hex-2-enoyl-CoA <=> (S)-Hydroxyhexanoyl-CoA. (S)-Hydroxyhexanoyl-CoA <=> trans-Hex-2-enoyl-CoA + H2O (R04749, EC 4.2.1.17). Catalysed by 3-hydroxyacyl-CoA dehydrogenase / enoyl-CoA hydratase / 3-hydroxybutyryl-CoA epimerase: CAL15_11440.
23. (S)-Hydroxyhexanoyl-CoA <=> 3-Oxohexanoyl-CoA. (S)-Hydroxyhexanoyl-CoA + NAD+ <=> 3-Oxohexanoyl-CoA + NADH + H+ (R04748, EC 1.1.1.35). Catalysed by 3-hydroxyacyl-CoA dehydrogenase / enoyl-CoA hydratase / 3-hydroxybutyryl-CoA epimerase: CAL15_11440.
24. 3-Oxohexanoyl-CoA <=> Butanoyl-CoA + Acetyl-CoA. Acetyl-CoA + Butanoyl-CoA <=> CoA + 3-Oxohexanoyl-CoA (R01177, EC 2.3.1.16, 2.3.1.9). Catalysed by acetyl-CoA C-acetyltransferase: CAL15_00410, CAL15_00425, CAL15_08770, CAL15_10940, CAL15_11435; acetyl-CoA acyltransferase: CAL15_11455.
25. Butanoyl-CoA <=> Crotonoyl-CoA. Butanoyl-CoA + FAD <=> FADH2 + Crotonoyl-CoA (R01175, EC 1.3.8.7). Catalysed by acyl-CoA dehydrogenase: CAL15_04390, CAL15_05460, CAL15_21105.
26. Crotonoyl-CoA <=> (S)-3-Hydroxybutanoyl-CoA. (S)-3-Hydroxybutanoyl-CoA <=> Crotonoyl-CoA + H2O (R03026, EC 4.2.1.17). Catalysed by 3-hydroxyacyl-CoA dehydrogenase / enoyl-CoA hydratase / 3-hydroxybutyryl-CoA epimerase: CAL15_11440.
27. (S)-3-Hydroxybutanoyl-CoA <=> Acetoacetyl-CoA. (S)-3-Hydroxybutanoyl-CoA + NAD+ <=> Acetoacetyl-CoA + NADH + H+ (R01975, EC 1.1.1.35). Catalysed by 3-hydroxyacyl-CoA dehydrogenase / enoyl-CoA hydratase / 3-hydroxybutyryl-CoA epimerase: CAL15_11440.
28. Acetoacetyl-CoA <=> Acetyl-CoA. 2 Acetyl-CoA <=> CoA + Acetoacetyl-CoA (R00238, EC 2.3.1.16, 2.3.1.9). Catalysed by acetyl-CoA C-acetyltransferase: CAL15_00410, CAL15_00425, CAL15_08770, CAL15_10940, CAL15_11435; acetyl-CoA acyltransferase: CAL15_11455.

Reaction sequence 2 (genes listed for only part of it):
1. Acetyl-[acyl-carrier protein] + Malonyl-[acyl-carrier protein] => Acetoacetyl-[acp]. Acetyl-[acyl-carrier protein] + Malonyl-[acyl-carrier protein] <=> Acetoacetyl-[acp] + CO2 + Acyl-carrier protein (R04355, EC 2.3.1.179). Catalysed by 3-oxoacyl-[acyl-carrier-protein] synthase II: CAL15_16755.
2. Acetoacetyl-[acp] => (3R)-3-Hydroxybutanoyl-[acyl-carrier protein]. (3R)-3-Hydroxybutanoyl-[acyl-carrier protein] + NADP+ <=> Acetoacetyl-[acp] + NADPH + H+ (R04533, EC 1.1.1.100). Catalysed by 3-oxoacyl-[acyl-carrier protein] reductase: CAL15_07120, CAL15_10600, CAL15_21190, CAL15_21910, CAL15_22135.
3. (3R)-3-Hydroxybutanoyl-[acyl-carrier protein] => But-2-enoyl-[acyl-carrier protein]. Reaction R04428.
4. But-2-enoyl-[acyl-carrier protein] => Butyryl-[acp]. Reaction R04429 or R04430.
5. Butyryl-[acp] + Malonyl-[acyl-carrier protein] => 3-Oxohexanoyl-[acp]. Butyryl-[acp] + Malonyl-[acyl-carrier protein] <=> 3-Oxohexanoyl-[acp] + CO2 + Acyl-carrier protein (R04952, EC 2.3.1.179). Catalysed by 3-oxoacyl-[acyl-carrier-protein] synthase II: CAL15_16755.
6. 3-Oxohexanoyl-[acp] => (3R)-3-Hydroxyhexanoyl-[acyl-carrier protein]. (3R)-3-Hydroxyhexanoyl-[acyl-carrier protein] + NADP+ <=> 3-Oxohexanoyl-[acp] + NADPH + H+ (R04953, EC 1.1.1.100). Catalysed by 3-oxoacyl-[acyl-carrier protein] reductase: CAL15_07120, CAL15_10600, CAL15_21190, CAL15_21910, CAL15_22135.
7. (3R)-3-Hydroxyhexanoyl-[acyl-carrier protein] => trans-Hex-2-enoyl-[acp]. Reaction R04954.
8. trans-Hex-2-enoyl-[acp] => Hexanoyl-[acp]. Reaction R04955 or R04956.
9. Hexanoyl-[acp] + Malonyl-[acyl-carrier protein] => 3-Oxooctanoyl-[acp]. Hexanoyl-[acp] + Malonyl-[acyl-carrier protein] <=> 3-Oxooctanoyl-[acp] + CO2 + Acyl-carrier protein (R04957, EC 2.3.1.179). Catalysed by 3-oxoacyl-[acyl-carrier-protein] synthase II: CAL15_16755.
10. 3-Oxooctanoyl-[acp] => (3R)-3-Hydroxyoctanoyl-[acyl-carrier protein]. (3R)-3-Hydroxyoctanoyl-[acyl-carrier protein] + NADP+ <=> 3-Oxooctanoyl-[acp] + NADPH + H+ (R04536, EC 1.1.1.100). Catalysed by 3-oxoacyl-[acyl-carrier protein] reductase: CAL15_07120, CAL15_10600, CAL15_21190, CAL15_21910, CAL15_22135.
11. (3R)-3-Hydroxyoctanoyl-[acyl-carrier protein] => trans-Oct-2-enoyl-[acp]. Reaction R04537.
12. trans-Oct-2-enoyl-[acp] => Octanoyl-[acp]. Reaction R04958 or R04959.
13. Octanoyl-[acp] + Malonyl-[acyl-carrier protein] => 3-Oxodecanoyl-[acp]. Octanoyl-[acp] + Malonyl-[acyl-carrier protein] <=> 3-Oxodecanoyl-[acp] + CO2 + Acyl-carrier protein (R04960, EC 2.3.1.179). Catalysed by 3-oxoacyl-[acyl-carrier-protein] synthase II: CAL15_16755.
14. 3-Oxodecanoyl-[acp] => (3R)-3-Hydroxydecanoyl-[acyl-carrier protein]. (3R)-3-Hydroxydecanoyl-[acyl-carrier protein] + NADP+ <=> 3-Oxodecanoyl-[acp] + NADPH (R04534, EC 1.1.1.100). Catalysed by 3-oxoacyl-[acyl-carrier protein] reductase: CAL15_07120, CAL15_10600, CAL15_21190, CAL15_21910, CAL15_22135.
15. (3R)-3-Hydroxydecanoyl-[acyl-carrier protein] => trans-Dec-2-enoyl-[acp]. Reaction R04535.
16. trans-Dec-2-enoyl-[acp] => Decanoyl-[acp]. Reaction R04961 or R04962.
17. Decanoyl-[acp] + Malonyl-[acyl-carrier protein] => 3-Oxododecanoyl-[acp]. Decanoyl-[acp] + Malonyl-[acyl-carrier protein] <=> 3-Oxododecanoyl-[acp] + CO2 + Acyl-carrier protein (R04963, EC 2.3.1.179). Catalysed by 3-oxoacyl-[acyl-carrier-protein] synthase II: CAL15_16755.
18. 3-Oxododecanoyl-[acp] => (3R)-3-Hydroxydodecanoyl-[acyl-carrier protein]. (3R)-3-Hydroxydodecanoyl-[acyl-carrier protein] + NADP+ <=> 3-Oxododecanoyl-[acp] + NADPH + H+ (R04964, EC 1.1.1.100). Catalysed by 3-oxoacyl-[acyl-carrier protein] reductase: CAL15_07120, CAL15_10600, CAL15_21190, CAL15_21910, CAL15_22135.
19. (3R)-3-Hydroxydodecanoyl-[acyl-carrier protein] => trans-Dodec-2-enoyl-[acp]. Reaction R04965.
20. trans-Dodec-2-enoyl-[acp] => Dodecanoyl-[acyl-carrier protein]. Reaction R04724 or R04725.
21. Dodecanoyl-[acyl-carrier protein] + Malonyl-[acyl-carrier protein] => 3-Oxotetradecanoyl-[acp]. Dodecanoyl-[acyl-carrier protein] + Malonyl-[acyl-carrier protein] <=> 3-Oxotetradecanoyl-[acp] + CO2 + Acyl-carrier protein (R04726, EC 2.3.1.179). Catalysed by 3-oxoacyl-[acyl-carrier-protein] synthase II: CAL15_16755.
22. 3-Oxotetradecanoyl-[acp] => (3R)-3-Hydroxytetradecanoyl-[acyl-carrier protein]. (3R)-3-Hydroxytetradecanoyl-[acyl-carrier protein] + NADP+ <=> 3-Oxotetradecanoyl-[acp] + NADPH + H+ (R04566, EC 1.1.1.100). Catalysed by 3-oxoacyl-[acyl-carrier protein] reductase: CAL15_07120, CAL15_10600, CAL15_21190, CAL15_21910, CAL15_22135.
23. (3R)-3-Hydroxytetradecanoyl-[acyl-carrier protein] => trans-Tetradec-2-enoyl-[acp]. Reaction R04568.
24. trans-Tetradec-2-enoyl-[acp] => Tetradecanoyl-[acp]. Reaction R04966 or R04967.
25. Tetradecanoyl-[acp] + Malonyl-[acyl-carrier protein] => 3-Oxohexadecanoyl-[acp]. Tetradecanoyl-[acp] + Malonyl-[acyl-carrier protein] <=> 3-Oxohexadecanoyl-[acp] + CO2 + Acyl-carrier protein (R04968, EC 2.3.1.179). Catalysed by 3-oxoacyl-[acyl-carrier-protein] synthase II: CAL15_16755.
26. 3-Oxohexadecanoyl-[acp] => (3R)-3-Hydroxypalmitoyl-[acyl-carrier protein]. (3R)-3-Hydroxypalmitoyl-[acyl-carrier protein] + NADP+ <=> 3-Oxohexadecanoyl-[acp] + NADPH + H+ (R04543, EC 1.1.1.100). Catalysed by 3-oxoacyl-[acyl-carrier protein] reductase: CAL15_07120, CAL15_10600, CAL15_21190, CAL15_21910, CAL15_22135.
27. (3R)-3-Hydroxypalmitoyl-[acyl-carrier protein] => trans-Hexadec-2-enoyl-[acp]. Reaction R04544.
28. trans-Hexadec-2-enoyl-[acp] => Hexadecanoyl-[acp]. Reaction R04969 or R04970.

Reaction sequence 3 (genes listed for only part of it):
1. Acetyl-CoA => Malonyl-CoA. ATP + Acetyl-CoA + HCO3- <=> ADP + Orthophosphate + Malonyl-CoA (R00742, EC 6.4.1.2). Catalysed by acetyl-CoA carboxylase, biotin carboxylase subunit: CAL15_20960; acetyl-CoA carboxylase carboxyl transferase subunit alpha: CAL15_11780; acetyl-CoA carboxylase carboxyl transferase subunit beta: CAL15_16865; acetyl-CoA carboxylase biotin carboxyl carrier protein: CAL15_20965.
2. Malonyl-CoA => Malonyl-[acyl-carrier protein]. Malonyl-CoA + Acyl-carrier protein <=> CoA + Malonyl-[acyl-carrier protein] (R01626, EC 2.3.1.39). Catalysed by [acyl-carrier-protein] S-malonyltransferase: CAL15_16770.
3. From the substrate of step 1: Acetyl-CoA => Acetyl-[acyl-carrier protein]. Reaction R01624.
4. Acetyl-[acyl-carrier protein] + Malonyl-[acyl-carrier protein] => Acetoacetyl-[acp]. Reaction R04355 (CAL15_16755), as in step 1 of reaction sequence 2.
* Alternative to steps 3-4: Acetyl-CoA + Malonyl-[acyl-carrier protein] => Acetoacetyl-[acp]. Acetyl-CoA + Malonyl-[acyl-carrier protein] <=> Acetoacetyl-[acp] + CoA + CO2 (R10707, EC 2.3.1.180). Catalysed by 3-oxoacyl-[acyl-carrier-protein] synthase III: CAL15_16775.

Further reactions:
* Hexadecanoic acid => Palmitoyl-CoA. ATP + Hexadecanoic acid + CoA <=> AMP + Palmitoyl-CoA + Diphosphate (R01280, EC 6.2.1.3). Catalysed by long-chain-fatty-acid---CoA ligase: CAL15_08805, CAL15_09360.
* Hexadecanoyl-[acp] => 3-Oxostearoyl-[acp]. Hexadecanoyl-[acp] + Malonyl-[acyl-carrier protein] <=> 3-Oxostearoyl-[acp] + Acyl-carrier protein + CO2 (R07762, EC 2.3.1.179). Catalysed by 3-oxoacyl-[acyl-carrier-protein] synthase II: CAL15_16755.
* 3-Oxostearoyl-[acp] => (3R)-3-Hydroxyoctadecanoyl-[acyl-carrier protein]. 3-Oxostearoyl-[acp] + NADPH + H+ <=> (3R)-3-Hydroxyoctadecanoyl-[acyl-carrier protein] + NADP+ (R07763, EC 1.1.1.100). Catalysed by 3-oxoacyl-[acyl-carrier protein] reductase: CAL15_07120, CAL15_10600, CAL15_21190, CAL15_21910, CAL15_22135.

The pathway described above: Fatty acid metabolism - Bordetella genomosp. 13
KEGG pathway bgm01212
Class: Pathway map

Modules complete in this genome:
* beta-Oxidation, acyl-CoA synthesis (M00086)
* Fatty acid biosynthesis, initiation (M00082)
* Fatty acid biosynthesis, elongation (M00083)
* beta-Oxidation (M00087)
